filtered-Reactions.tbl (DriesClose/Validation-PaRMMoSaHN): bile acid 7beta-dehydroxylation
Organism: an organism or community that the file does not name
6 reactions and 2 genes.

reaction | equation | compartment | EC | gene rule | PMID
3alpha-Hydroxy-5beta-cholanate:NAD+ oxidoreductase | NAD + Lithocholate <=> H+ + NADH + 3-Oxo-5beta-cholanate | cytosol | 1.1.1.52 | KDHFCO_08510 | -
3,7,12-trioxo-5beta-cholanate dehydrogenase | NAD + Cholate <=> H+ + NADH + (5beta,7alpha,12alpha)-7,12-dihydroxy-3-oxocholan-24-oate | cytosol | 1.1.1.52 | KDHFCO_08510 | -
rxn43871_c0 | H+ + NADH + 12-alpha-hydroxy-3 oxochol-4-enoate => NAD + (5beta,12alpha)-12-hydroxy-3-oxocholan-24-oate | cytosol | 1.3.1.114 | KDHFCO_01405 | -
3alpha-hydroxycholanate dehydrogenase (NAD+) utilizing DCA | NAD + Deoxycholate <=> H+ + NADH + (5beta,12alpha)-12-hydroxy-3-oxocholan-24-oate | cytosol | - | KDHFCO_08510 | -
3-alpha hydroxysteroid dehydrogenase, NAD+ dependent | NAD [cytosol] + Cholate [extracellular space] <=> H+ [cytosol] + NADH [cytosol] + (5beta,7alpha,12alpha)-7,12-dihydroxy-3-oxocholan-24-oate [extracellular space] | several | 1.1.1.52 | KDHFCO_08510 | -
3-dehydro-bile acid Δ4,6-reductase | H+ + NADH + 3-oxochol-4-en-24-oate-c0 => NAD + 3-Oxo-5beta-cholanate | cytosol | 1.3.1.114 | KDHFCO_01405 | -

Genes: KDHFCO_08510, KDHFCO_01405